Path2Models BMID000000141881: Pentose and glucuronate interconversions
Organism: Brucella abortus biovar 1 (strain 9-941)
11 reactions and 19 genes.
The model assigns no subsystems; reactions are grouped by the KEGG pathway of their KEGG reaction, so a group may be only a fragment of its pathway. Arrows are two-way because the pipeline did not curate directions.

- D-xylulose 5-phosphate(2-) <-> D-ribulose 5-phosphate(2-) in the intracellular. D-Ribulose-5-phosphate 3-epimerase (EC 5.1.3.1), encoded by BruAb1_0862 or MetaCyc_GJC2_874_MONOMER.
- H(+) + D-ribulose 5-phosphate(2-) + ADP <-> ATP + D-Ribulose in the intracellular. ATP:D-ribulose 5-phosphotransferase (EC 2.7.1.16, 2.7.1.47), encoded by BruAb2_0911.
- H(+) + NADH(2-) + D-Ribulose <-> D-ribitol + NAD(+) in the intracellular. Ribitol:NAD+ 2-oxidoreductase (EC 1.1.1.56), encoded by BruAb2_0912.
- H2O + UDP-D-glucose(2-) + 2 NAD(+) <-> 3 H(+) + 2 NADH(2-) + UDP-alpha-D-glucuronate(3-) in the intracellular. UDP-glucose:NAD+ 6-oxidoreductase (EC 1.1.1.22), encoded by BruAb2_0677 or MetaCyc_GJC2_2893_MONOMER.
- H(+) + NADH(2-) + D-fructuronate <-> D-mannonate + NAD(+) in the intracellular. D-Mannonate:NAD+ 5-oxidoreductase (EC 1.1.1.57), encoded by BruAb2_0421.
- H2O + 2-dehydro-3-deoxy-D-gluconate <-> D-mannonate in the intracellular. D-mannonate hydro-lyase (EC 4.2.1.8), encoded by BruAb2_0418 or MetaCyc_GJC2_2630_MONOMER.
- H(+) + NADH(2-) + 3-deoxy-D-glycero-hexo-2,5-diulosonate <-> 2-dehydro-3-deoxy-D-gluconate + NAD(+) in the intracellular. 2-Dehydro-3-deoxy-D-gluconate:NAD+ 5-oxidoreductase (EC 1.1.1.125, 1.1.1.127), encoded by BruAb2_0253.
- H(+) + D-xylulose 5-phosphate(2-) + ADP <-> ATP + D-Xylulose in the intracellular. ATP:D-xylulose 5-phosphotransferase (EC 2.7.1.17), encoded by BruAb1_0570.
- D-xylose <-> D-Xylulose in the intracellular. D-xylose aldose-ketose-isomerase (EC 5.3.1.5), encoded by BruAb1_0569.
- H(+) + diphosphate(3-) + UDP-D-glucose(2-) <-> H(+) + UTP (3-) + alpha-D-glucose 1-phosphate(2-) in the intracellular. UTP:alpha-D-glucose-1-phosphate uridylyltransferase (EC 2.7.7.9), encoded by BruAb2_0071 or MetaCyc_GJC2_2280_MONOMER.
- H2O + NADP(+) + 2,5-dioxopentanoate <-> 2 H(+) + 2-oxoglutarate + NADPH in the intracellular. 2,5-dioxopentanoate:NADP+ 5-oxidoreductase (EC 1.2.1.-, 1.2.1.26, 1.2.1.3), encoded by BruAb1_0205 or BruAb2_0325 or BruAb2_0555 or BruAb2_0954 or MetaCyc_GJC2_3238_MONOMER.

Genes: BruAb1_0862, MetaCyc_GJC2_874_MONOMER, BruAb2_0912, BruAb2_0911, BruAb1_0570, BruAb1_0569, BruAb2_0071, MetaCyc_GJC2_2280_MONOMER, BruAb2_0677, MetaCyc_GJC2_2893_MONOMER, BruAb2_0421, BruAb2_0418, MetaCyc_GJC2_2630_MONOMER, BruAb2_0253, BruAb1_0205, BruAb2_0325, BruAb2_0555, BruAb2_0954, MetaCyc_GJC2_3238_MONOMER